Aromatic Compound degradation in Plasmodium cynomolgi strain B
Subsystem of Plasmodium cynomolgi strain B_GCF_000321355.1.faa (wupeng1998/PEAR), a genome-scale metabolic model of Plasmodium cynomolgi strain B. It holds 3 reactions.
The model file names no subsystems; reactions are grouped by the subsystem or pathway that their identifiers have in BiGG, VMH, KEGG or MetaCyc, so a group may be only a fragment of its pathway.

- Coenzyme A + 4 H+ + O-Succinylbenzoyl-CoA ⇌ Benzoyl-CoA + Succinyl-CoA in the cytosol. Benzoylsuccinyl-CoA thiolase, no gene assigned.
- Benzoate + 4 H+ + Succinyl-CoA ⇌ Benzoyl-CoA + Succinate in the cytosol. Succinyl:benzoate CoA transferase, no gene assigned.
- Benzaldehyde + H2O + Nicotinamide adenine dinucleotide ⇌ Benzoate + 2 H+ + Nicotinamide adenine dinucleotide - reduced in the cytosol. Benzaldehyde dehydrogenase (EC 1.2.1.28, 1.2.1.29), no gene assigned.